One subsystem of AGORA2 Escherichia coli P0299917 7, a genome-scale metabolic model of Escherichia coli P0299917 7, version 2.01: 11 reactions and 19 genes.

1. glutamate racemase, EC 5.1.1.3
   D-Glutamate <=> L-glutamate  (cytosol)
   Genes: 1116053.3.3617.peg

2. 4-aminobutyrate transaminase, EC 2.6.1.19
   4-Aminobutanoate + 2-Oxoglutarate <=> L-glutamate + Succinic semialdehyde  (cytosol)
   Genes: ECP02999177_RS14790 or ECP02999177_RS07585

3. L-Alanine Transaminase, EC 2.6.1.2
   2-Oxoglutarate + L-alanine <=> L-glutamate + Pyruvate  (cytosol)
   Genes: 1116053.3.2568.peg

4. Glutamine Synthetase, EC 6.3.1.2
   ATP + L-glutamate + Ammonium => ADP + L-glutamine + proton + hydrogenphosphate  (cytosol)
   Genes: 1116053.3.4256_18.peg

5. glutaminase, EC 1.4.1.13, 1.4.7.1, 3.5.1.2, 3.5.1.38, 4.3.3.6, 6.3.4.2, 6.3.5.2, 6.3.5.4, 6.3.5.5
   L-glutamine + Water => L-glutamate + Ammonium  (cytosol)
   Genes: 1116053.3.1754.peg or 1116053.3.537.peg

6. Glutamate Decarboxylase, EC 4.1.1.15
   L-glutamate + proton => 4-Aminobutanoate + Carbon dioxide  (cytosol)
   Genes: ECP02999177_RS19595 or ECP02999177_RS08750 or ECP02999177_RS19575

7. glutamate dehydrogenase (NADP), EC 1.4.1.4
   L-glutamate + Water + Nicotinamide adenine dinucleotide phosphate <=> 2-Oxoglutarate + proton + Nicotinamide adenine dinucleotide phosphate - reduced + Ammonium  (cytosol)
   Genes: 1116053.3.2010_8.peg

8. L-Glutamate:NADP+ oxidoreductase (transaminating), EC 1.4.1.13
   2 L-glutamate + Nicotinamide adenine dinucleotide phosphate <=> 2-Oxoglutarate + L-glutamine + proton + Nicotinamide adenine dinucleotide phosphate - reduced  (cytosol)
   Genes: (ECP02999177_RS18005 or ECP02999177_RS14625) and ECP02999177_RS18000

9. glutamate synthase (NADH2), EC 1.4.1.13
   2-Oxoglutarate + L-glutamine + proton + Nicotinamide adenine dinucleotide - reduced => 2 L-glutamate + Nicotinamide adenine dinucleotide  (cytosol)
   Genes: 1116053.3.2723_2.peg or 1116053.3.3174_2.peg or 1116053.3.3562_1.peg or 1116053.3.3563_2.peg

10. 1-pyrroline-5-carboxylate dehydrogenase, EC 1.5.1.12
   1-Pyrroline-5-carboxylate + 2 Water + Nicotinamide adenine dinucleotide => L-glutamate + proton + Nicotinamide adenine dinucleotide - reduced  (cytosol)
   Genes: ECP02999177_RS06175

11. 1-pyrroline-5-carboxylate dehydrogenase, EC 1.5.1.12
   L-Glutamate 5-semialdehyde + Water + Nicotinamide adenine dinucleotide => L-glutamate + 2 proton + Nicotinamide adenine dinucleotide - reduced  (cytosol)
   Genes: ECP02999177_RS06175

Subsystem: Glutamate metabolism